Anaplerotic Reactions in Bacillus subtilis subsp. subtilis str. 168
Subsystem of PmegMOA_fromBsubt (HSalasPedr/TFM_HugoSalas), a genome-scale metabolic model of Bacillus subtilis subsp. subtilis str. 168. It holds 3 reactions and 3 genes.
The model file names no subsystems; reactions are grouped by the subsystem or pathway that their identifiers have in BiGG, VMH, KEGG or MetaCyc, so a group may be only a fragment of its pathway.

- L-Malate + NADP+ => CO2 + NADPH + Pyruvate in the cytosol. Malic enzyme (NADP) (EC 1.1.1.40), encoded by maeB.
- H2O + Diphosphate => H+ + 2 Phosphate in the cytosol. Inorganic diphosphatase (EC 3.6.1.1), encoded by ppaC.
- ATP + Oxaloacetate => ADP + CO2 + Phosphoenolpyruvate in the cytosol. Phosphoenolpyruvate carboxykinase (EC 4.1.1.49), encoded by pckA.

Genes: maeB, ppaC, pckA